One subsystem of AGORA2 Escherichia coli 2 3916, a genome-scale metabolic model of Escherichia coli 2 3916, version 2.01: 4 reactions and 3 genes.

1. Dimethylallyltranstransferase, EC 2.5.1.1
   Dimethylallyl diphosphate + Isopentenyl diphosphate => Geranyl diphosphate + Diphosphate  (cytosol)
   Genes: EC23916_RS24720 and unknown genes and EC23916_RS07505

2. Geranyltranstransferase, EC 2.5.1.10
   Geranyl diphosphate + Isopentenyl diphosphate => Farnesyl diphosphate + Diphosphate  (cytosol)
   Genes: (EC23916_RS07505 and EC23916_RS24720 and unknown genes or EC23916_RS07505

3. Farnesyltranstransferase, EC 2.5.1.29
   Farnesyl diphosphate + Isopentenyl diphosphate => 2-trans,6-trans,10-trans-geranylgeranyl diphosphate(3-) + Diphosphate  (cytosol)
   Genes: EC23916_RS24720

4. Farnesyltranstransferase (Trans, Trans, Cis-Geranylgeranyl Diphosphate-Generating), EC 2.5.1.-
   Farnesyl diphosphate + Isopentenyl diphosphate => Diphosphate + trans,trans,cis-Geranylgeranyl diphosphate  (cytosol)
   Genes: EC23916_RS06400

Subsystem: Cholesterol metabolism